sbml3_hinfluenzae (lalalalil/Tutored-project), a genome-scale metabolic model of an organism or community that the file does not name: subsystems with one or two reactions
The model file names no subsystems; reactions are grouped by the subsystem or pathway that their identifiers have in BiGG, VMH, KEGG or MetaCyc, so a group may be only a fragment of its pathway.

Alternate Carbon Metabolism
- ATP + F1P => ADP + FDP in the cytoplasm. Fructose-1-phosphate kinase (EC 2.7.1.56), no gene assigned.
- RL5P <=> A5P in the cytoplasm. Arabinose-5-phosphate isomerase (EC 5.3.1.13), no gene assigned.

Starch and sucrose metabolism
- GLYCOGEN + PI => G1P in the cytoplasm. GLGP, no gene assigned.

Citric Acid Cycle
- FAD + QH2 => FADH + Q in the cytoplasm. Fumarate reductase, no gene assigned.
- MAL + NAD <=> NADH + OA in the cytoplasm. Malate dehydrogenase (EC 1.1.1.299, 1.1.1.37), no gene assigned.

Glutathione metabolism
- NADPH + OGT <=> NADP + RGT in the cytoplasm. GOR, no gene assigned.

Methylglyoxal Metabolism
- T3P2 => MTHGXL + PI in the cytoplasm. Methylglyoxal synthase (EC 4.2.3.3), no gene assigned.

Lipid & Cell Wall Metabolism
- BASP + NADPH <=> ASPSA + NADP + PI in the cytoplasm. ASD, no gene assigned.

Threonine and Lysine Metabolism
- ASPSA + NADPH <=> HSER + NADP in the cytoplasm. L-allo-Threonine Aldolase, no gene assigned.
- NS26DP => D26PIM + SUCC in the cytoplasm. Diaminopimelate epimerase (EC 5.1.1.7), no gene assigned.

Methionine Metabolism
- CYS + OAHSER => AC + LLCT in the cytoplasm. Metb1 (rev) (EC 2.5.1.48), no gene assigned.

Histidine metabolism
- HISOL + 3 NAD => HIS + 3 NADH in the cytoplasm. HISD, no gene assigned.

UREA CYCLE
- Urea => CO2 + 2 NH3 in the cytoplasm. Urease (EC 3.5.1.5), no gene assigned.

beta-Alanine metabolism
- GLU + PYR <=> AKG + ALA in the cytoplasm. ALAB, no gene assigned.

Anaplerotic Reactions
- CO2 + PEP => OA + PI in the cytoplasm. Phosphoenolpyruvate carboxylase (EC 4.1.1.31), no gene assigned.
- PPi => 2 PI in the cytoplasm. Inorganic diphosphatase (EC 3.6.1.1), no gene assigned.

Nucleotide Salvage Pathway
- AMP + ATP <=> 2 ADP in the cytoplasm. Adenylate kinase (EC 2.7.4.3), no gene assigned.

Folate biosynthesis
- CHOR + NH3 => ADCHOR in the cytoplasm. PABB (EC 2.6.1.85), no gene assigned.

Cofactor and Prosthetic Group Biosynthesis
- A6RP5P2 => A6RP + PI in the cytoplasm. Pyrimidine phosphatase (EC 3.1.3.-, 3.1.3.104), no gene assigned.

Vitamins and Cofactor Biosynthesis
- COA => ACP + PAP in the cytoplasm. Acyl Carrier Protein Synthase (EC 3, 3.6.1.-), no gene assigned.

Cholesterol degradation
- ATP + C141 + COA <=> AMP + C141COA + PPi in the cytoplasm. MNXR22341, no gene assigned.